A KEGG organism pathway
Organism: Elizabethkingia anophelis FMS-007 (Prokaryotes > Bacteria > Bacteroidota > Elizabethkingia)
Derived from the reference map by orthology, which does not show that the pathway is active here.

Reactions
2-Oxo-3-hydroxy-4-phosphobutanoate <=> O-Phospho-4-hydroxy-L-threonine. O-Phospho-4-hydroxy-L-threonine + 2-Oxoglutarate <=> 2-Oxo-3-hydroxy-4-phosphobutanoate + L-Glutamate (R05085, EC 2.6.1.52). Catalysed by phosphoserine aminotransferase: M876_09015.
3-Amino-2-oxopropyl phosphate => Pyridoxine phosphate. 3-Amino-2-oxopropyl phosphate + 1-Deoxy-D-xylulose 5-phosphate <=> Pyridoxine phosphate + Orthophosphate + 2 H2O (R05838, EC 2.6.99.2). Catalysed by pyridoxine 5-phosphate synthase: M876_12910.
Pyridoxine phosphate => Pyridoxal phosphate. Pyridoxine phosphate + Oxygen <=> Hydrogen peroxide + Pyridoxal phosphate (R00278, EC 1.4.3.5). Catalysed by pyridoxamine 5'-phosphate oxidase: M876_01225.
O-Phospho-4-hydroxy-L-threonine => 4-Hydroxy-L-threonine. O-Phospho-4-hydroxy-L-threonine + H2O <=> 4-Hydroxy-L-threonine + Orthophosphate (R05086, EC 4.2.3.1). Catalysed by threonine synthase: M876_08355.
Pyridoxine <=> Pyridoxal. Pyridoxine + Oxygen <=> Pyridoxal + Hydrogen peroxide (R01711, EC 1.4.3.5). Catalysed by pyridoxamine 5'-phosphate oxidase: M876_01225.
Pyridoxamine phosphate => Pyridoxal phosphate. Pyridoxamine phosphate + H2O + Oxygen <=> Pyridoxal phosphate + Ammonia + Hydrogen peroxide (R00277, EC 1.4.3.5). Catalysed by pyridoxamine 5'-phosphate oxidase: M876_01225.
Pyridoxamine <=> Pyridoxal. Pyridoxamine + H2O + Oxygen <=> Pyridoxal + Ammonia + Hydrogen peroxide (R01710, EC 1.4.3.5). Catalysed by pyridoxamine 5'-phosphate oxidase: M876_01225.

This pathway is Vitamin B6 metabolism - Elizabethkingia anophelis FMS-007.
KEGG pathway emn00750
Class: Metabolism > Metabolism of cofactors and vitamins
